# 2-Acyl-sn-glycero-3-phosphoethanolamine (N-C14:0) metabolism (SMP0699105)

Organism: Yersinia frederiksenii
Category: Metabolite Pathway / Metabolic
Propagated by homology from SMP0653515

## Description
The metabolism of 1-Acyl-sn-glycero-3-phosphoethanolamine compounds represents a tightly coordinated sequence of biosynthetic and degradative processes that connect lipid metabolism with central carbon pathways such as glycolysis. The pathway typically begins with the formation of glycerol 3-phosphate, generated through the NADPH-dependent reduction of dihydroxyacetone phosphate (DHAP) by glycerol-3-phosphate dehydrogenase, linking the lipid pathway to glycolytic intermediates. This glycerol 3-phosphate then serves as a foundational scaffold for phospholipid biosynthesis. In the first acylation step, glycerol-3-phosphate acyltransferase transfers an acyl group from a corresponding acyl-CoA (such as lauroyl-, myristoyl-, or palmitoyl-CoA) to the sn-1 position, producing a lysophosphatidic acid (LysoPA) species. A second acyl chain, typically unsaturated, is added at the sn-2 position by 1-acylglycerol-3-phosphate O-acyltransferase, forming a fully acylated phosphatidic acid (PA). This PA is then activated by CDP-diglyceride synthetase using cytidine triphosphate (CTP) to yield CDP-diacylglycerol (CDP-DG), a key intermediate in the biosynthesis of phospholipids. Through the action of phosphatidylserine synthase, L-serine is incorporated to form phosphatidylserine (PS), which is subsequently decarboxylated by phosphatidylserine decarboxylase to produce phosphatidylethanolamine (PE). This PE can then undergo N-acylation of its ethanolamine headgroup, catalyzed by phospholipase A1, which transfers an additional acyl group (often saturated) from an acyl-CoA to form 1-Acyl-sn-glycero-3-phosphoethanolamine (N-acyl-PE). At this point, the N-acyl-PE molecule may function as a membrane-associated signaling or structural lipid. However, it can also be routed back into central metabolism. Glycerophosphoryl diester phosphodiesterase hydrolyzes the compound to yield 1-acyl-sn-glycerol 3-phosphate, ethanolamine, and a proton. The liberated ethanolamine is further catabolized by ethanolamine ammonia-lyase, which converts it into acetaldehyde and ammonia. Acetaldehyde is then oxidized by acetaldehyde dehydrogenase in the presence of NAD⁺ and Coenzyme A to form acetyl-CoA, a core metabolic intermediate that feeds directly into the TCA cycle or glycolysis via the acetyl-CoA.